Reactions with no subsystem in Gardnerella vaginalis
Subsystem of 2702.101 (emmamglass/bacterialvaginosis_interactions), a genome-scale metabolic model of Gardnerella vaginalis. It holds 93 reactions and 44 genes.
The model names genes by KEGG entries, such as now:GBF35_11770. These are probably homologs, not this organism's own genes.

- Cyanoglycoside + H2O <=> Cyanohydrin + D-Glucose in the cytosol. Cyanoglycoside glucohydrolase (EC 3.2.1.21), encoded by now:GBF35_11770.
- Galactose + D-Glucose => LACT + H2O in the cytosol. B-Galactosidase (EC 3.2.1.108, 3.2.1.23), encoded by lrs:PX52LOC_03356 or alus:STSP2_02529 or stv:V470_03170 or bbi:BBIF_0507.
- Adenylylselenate + ATP <=> 3'-Phosphoadenylylselenate + ADP + H+ in the cytosol. ATP:adenylylsulfate 3'-phosphotransferase (EC 2.7.1.25), encoded by pmob:HG718_01310 or gak:X907_0578 or rpd:RPD_1153 or cgd:CR3_0514 or abq:ABAZ39_06030 or bgz:XH91_06245.
- NADPH + 3'-Phosphoadenylylselenate <=> NADP + Adenosine 3-5-bisphosphate + H+ + Selenite in the cytosol. rxn11637, no gene assigned.
- Adenosine 3-5-bisphosphate + H2O => Phosphate + AMP in the cytosol. 3'(2'),5'-BISPHOSPHATE-NUCLEOTIDASE-RXN (EC 3.1.3.7), encoded by kst:KSMBR1_2007 or gva:HMPREF0424_0442 or dal:Dalk_2742.
- 3 H2O + 3 NADPH + Selenide <=> 3 NADP + 10 H+ + Selenite in the cytosol. Hydrogen selenide:NADP+ oxidoreductase (EC 1.8.1.2), no gene assigned.
- 3 H2O + Selenide + 6 Oxidizedferredoxin <=> 7 H+ + Selenite + 6 Reducedferredoxin in the cytosol. Hydrogen-sulfide:ferredoxin oxidoreductase (EC 1.8.7.1), no gene assigned.
- Selenomethionine + H2O + ATP <=> Se-Adenosylselenomethionine + Phosphate + PPi + H+ in the cytosol. Atp:L-Selenomethione S-Adenosyltransferase (EC 2.5.1.6), encoded by gvg:HMPREF0421_20762 or geq:CG018_04705.
- Starch <=> Dextrin in the cytosol. Alpha-Amylase, Amy3, Putative / 1,4-Alpha-D-Glucan Glucanohydrolase, Putative (EC 3.2.1.1), encoded by gva:HMPREF0424_0609 or gvg:HMPREF0421_20243.
- 2 GTP <=> cdiGMP + 2 PPi + 2 H+ in the cytosol. Pled (EC 2.7.7.65), encoded by pcay:FRD00_28285 or bsed:DN745_08300 or bmx:BMS_2753 or mbu:Mbur_1899 or dto:TOL2_C38020.
- Monocarboxylic acid amide + H2O <=> Carboxylic acid + NH3 in the cytosol. Monocarboxylic acid amide amidohydrolase (EC 3.5.1.4), encoded by lagg:B0E33_10030 or vei:Veis_0353.
- Cobalt-precorrin 6B + 2 S-Adenosyl-L-methionine <=> Cobalt-precorrin 8 + CO2 + 2 S-Adenosyl-homocysteine + H+ in the cytosol. precorrin-6Y C5,15-methyltransferase (decarboxylating) (EC 2.1.1.132), encoded by lmh:LMHCC_1455.
- H2S2O3 + O-Acetyl-L-serine + trdrd <=> Acetate + Sulfite + L-Cysteine + H+ + trdox in the cytosol. O3-Acetyl-L-serine acetate-lyase (adding hydrogen sulfide) (EC 2.5.1.47, 2.5.1.49), encoded by pfla:Pflav_073950 or gvg:HMPREF0421_21031.
- Citrate <=> Acetate + Oxaloacetate in the cytosol. Citrate Oxaloacetate-Lyase (Forming Acetate From The Pro-S Carboxymethyl Group Of Citrate) (EC 4.1.3.6), no gene assigned.
- 3 H2O + NADP + H2S <=> NADPH + 5 H+ + Sulfite in the cytosol. Hydrogen Sulfide Nadp Oxidoreductase, no gene assigned.
- APS + trdrd <=> AMP + H+ + Sulfite + trdox in the cytosol. Amp,Sulfite:Thioredoxin-Disulfide Oxidoreductase(Adenosine-5'-Phosphosulfate-Forming) (EC 1.8.4.10), no gene assigned.
- 0.05 L-Histidine + 0.5 L-Alanine + 0.25 L-Arginine + 0.5 L-Asparagine + 0.5 L-Aspartate + 0.05 L-Cysteine + 0.25 L-Glutamine + 0.5 L-Glutamate + 0.5 Glycine + 0.5 L-Isoleucine + 0.5 L-Leucine + 0.5 L-Lysine + 0.25 L-Methionine + 0.5 L-Phenylalanine + 0.25 L-Proline + 0.5 L-Serine + 0.5 L-Threonine + 0.05 L-Tryptophan + 0.25 L-Tyrosine + 0.5 L-Valine + H2O + 20 ATP => Protein biosynthesis + 20 ADP + 20 Phosphate in the cytosol. Protein biosynthesis, no gene assigned.
- 0.4 Protein biosynthesis + 0.15 RNA transcription + 0.05 DNA replication + 0.05 Lipid + 0.2 Cell Wall polymer + 0.2 Cofactor Pool + 20 H2O + 20 ATP => Biomass + 20 ADP + 20 Phosphate in the cytosol. Biomass Reaction, no gene assigned.
- H2CO3 + Holo-[carboxylase] + ATP <=> Carboxybiotin-carboxyl-carrier protein + ADP + Phosphate + H+ in the cytosol. biotin carboxylase (EC 6.3.4.14), encoded by gva:HMPREF0424_1199.
- NADP + 6-O-phosphonato-alpha-D-glucopyranose <=> NADPH + H+ + 6-phospho-D-glucono-1-5-lactone in the cytosol. Glucose 6-Phosphate Dehydrogenase (G6P-A) (EC 1.1.1.49), encoded by gva:HMPREF0424_0185.
- N-Acetyl-D-hexosamine + ATP <=> 2-acetamido-2-deoxy-1-O-phosphonato-alpha-D-glucopyranose + ADP + H+ in the cytosol. ATP:N-acetyl-D-hexosamine 1-phosphotransferase (EC 2.7.1.162), encoded by bbf:BBB_0978.
- ATP + N-Acetyl-beta-D-glucosamine <=> ADP + H+ + 2-acetamido-2-deoxy-1-O-phosphonato-alpha-D-glucopyranose in the cytosol. ATP:N-acetyl-D-glucosamine 1-phosphotransferase (EC 2.7.1.162), encoded by mro:MROS_1678.
- 14 Farnesylfarnesylgeraniol + 37 1-4-Dihydroxy-2-naphthoate <=> 47 2dmmq7 + 27 CO2 + 14 PPi + 135 H+ in the cytosol. R05617_c, encoded by gva:HMPREF0424_0615.
- N-Acetylmuramoyl-Ala + H2O <=> N-Acetyl-D-muramoate + L-Alanine in the cytosol. N-Acetylmuramoyl-Ala amidohydrolase (EC 3.5.1.28), encoded by lbh:Lbuc_2119 or lagl:BEN83_03485 or aur:HMPREF9243_1865 or cth:Cthe_0605.
- L-ala-L-gln + H2O <=> L-Alanine + L-Glutamine in the cytosol. aminopeptidase (ala-gln), no gene assigned.
- L-met-L-ala + H2O <=> L-Alanine + L-Methionine in the cytosol. aminopeptidase (met-ala), no gene assigned.
- L-ala-L-leu + H2O <=> L-Alanine + L-Leucine in the cytosol. aminopeptidase (ala-leu), no gene assigned.
- L-ala-L-his + H2O <=> L-Alanine + L-Histidine in the cytosol. aminopeptidase (ala-his), no gene assigned.
- Base Q + tRNA guanine <=> tRNA queuine + Guanine in the cytosol. tRNA-guanine:queuine tRNA-ribosyltransferase (EC 2.4.2.29), encoded by gvh:HMPREF9231_0066.
- dTDPglucose <=> dTDP-galactose in the cytosol. dTDPglucose 4-epimerase (EC 5.1.3.2), encoded by gvg:HMPREF0421_21174.
- ATP + D-Fructose <=> ADP + H+ + D-fructose-6-phosphate in the cytosol. Fructokinase (EC 2.7.1.1, 2.7.1.4), encoded by gvh:HMPREF9231_0350.
- 2-Hydroxyethyl-ThPP + Pyruvate <=> (2S)-2-hydroxy-2-methyl-3-oxobutanoate + TPP in the cytosol. (S)-2-Acetolactate pyruvate-lyase (carboxylating) (EC 2.2.1.6), encoded by gvg:HMPREF0421_20896.
- 2-Oxobutyrate + 2-Hydroxyethyl-ThPP <=> 2-Aceto-2-hydroxybutanoate + TPP in the cytosol. (S)-2-Aceto-2-hydroxybutanoate pyruvate-lyase (carboxylating) (EC 2.2.1.6), encoded by gvg:HMPREF0421_20896.
- Pyruvate + 2-Hydroxyethyl-ThPP <=> TPP + ALCTT in the cytosol. 2-Acetolactate pyruvate-lyase (carboxylating) (EC 2.2.1.6), encoded by gvg:HMPREF0421_20896.
- tRNA with a 3' cytidine + CTP <=> tRNA with a 3' CC + PPi + H+ in the cytosol. CTP:tRNA cytidylyltransferase (EC 2.7.7.72), encoded by chu:CHU_2535.
- tRNA with a 3' CC + ATP <=> tRNA with a 3' CCA end + PPi + H+ in the cytosol. ATP:tRNA adenylyltransferase (EC 2.7.7.72), encoded by chu:CHU_2535.
- UDP-L-arabinofuranose <=> UDP-L-arabinose in the cytosol. Os03g0599800 protein (EC 5.4.99.30), encoded by gva:HMPREF0424_1179 or agv:OJF2_40660.
- H2O + CoA => Adenosine 3-5-bisphosphate + 2 H+ + Phosphopantetheine in the cytosol. acyl carrier protein synthase, mitochondrial, no gene assigned.
- CDP-1,2-ditetradecanoylglycerol + H2O <=> 1,2-ditetradecanoyl-sn-glycerol 3-phosphate + CMP + H+ in the cytosol. CDP-Diacylglycerol pyrophostatase (n-C14:0) (EC 3.6.1.26), no gene assigned.
- H+ + Myristoyl-CoA + 1-tetradecanoyl-sn-glycerol 3-phosphate <=> CoA + 1,2-ditetradecanoyl-sn-glycerol 3-phosphate in the cytosol. myristoyl-1-acylglycerol-3-phosphate O-acyltransferase (EC 2.3.1.51), no gene assigned.
- ATP + 1,2-Diacyl-sn-glycerol ditetradecanoyl <=> ADP + 1,2-ditetradecanoyl-sn-glycerol 3-phosphate in the cytosol. diacylglycerol kinase (n-C14:0) (EC 2.7.1.107), no gene assigned.
- H2O + 1.5 O2 + Phosphate + Pyruvate + H+ <=> CO2 + 2 H2O2 + Acetylphosphate in the cytosol. Pyruvate Oxidase (2), no gene assigned.
- UTP + N-Acetyl-D-glucosamine1-phosphate <=> UDP-N-acetyl-D-mannosamine + PPi in the cytosol. Utp-Monosaccharide-1-Phosphate Uridylyltransferase (EC 2.7.7.64), no gene assigned.
- TTP + dATP + 0.5 dCTP + 0.5 dGTP + 4 ATP + H2O => DNA replication + 4 ADP + 4 Phosphate + PPi in the cytosol. DNA replication, no gene assigned.
- Urate + 2 H2O + O2 => CO2 + H2O2 + Allantoin in the cytosol. uricase (EC 1.7.3.3), no gene assigned.
- Allantoin + H2O => Allantoate + H+ in the cytosol. Allantoin amidohydrolase (EC 3.5.2.5), no gene assigned.
- 3 O2 + 6 H+ + ProtoporphyrinogenIX <=> 6 H2O + Protoporphyrin in the cytosol. Protoporphyrinogen oxidase (EC 1.3.3.4), no gene assigned.
- ProtoporphyrinogenIX <=> 6 H+ + Protoporphyrin in the cytosol. protoporphyrinogen oxidase anaerobic, no gene assigned.
- Glycerol-3-phosphate + CDP-1,2-ditetradecanoylglycerol <=> Phosphatidylglycerophosphate ditetradecanoyl + CMP in the cytosol. Phosphatidylglycerol synthase (n-C14:0) (EC 2.7.8.5), no gene assigned.
- 0.005 Phosphatidylglycerophosphate dihexadecanoyl + 0.005 Phosphatidylglycerophosphate ditetradecanoyl + 0.005 Phosphatidylglycerol dioctadecanoyl + 0.005 Diglucosyl-1,2 dipalmitoylglycerol + 0.005 Diglucosyl-1,2 dimyristoylglycerol + 0.005 Monoglucosyl-1,2 dipalmitoylglycerol + 0.005 Monoglucosyl-1,2 dimyristoylglycerol => Lipid in the cytosol. Lipid composition, no gene assigned.
- 40 H2O + 40 ATP + N2 + 12 Reduced-ferredoxins <=> 40 ADP + 40 Phosphate + 2 NH3 + 26 H+ + 3 H2 + 12 Oxidized-ferredoxins in the cytosol. rxn41598_c (EC 1.18.6.2), no gene assigned.
- Acetyl-CoA + Glycine + H2 => CoA + L-Threonine in the cytosol. Threonine dehydrogenase, no gene assigned.
- L-Prolinylglycine + H2O => Glycine + 2 H+ + L-Proline in the cytosol. aminopeptidase (pro-gly) (EC 3.4.11.2), no gene assigned.
- 7 Isopentenyldiphosphate + Farnesyldiphosphate <=> (E,E,E,E,E,E,E,Z,Z) Decaprenyl diphosphate + 7 PPi + 7 H+ in the cytosol. Decaprenyl diphosphate synthase, no gene assigned.
- (E,E,E,E,E,E,E,Z,Z) Decaprenyl diphosphate + Isopentenyldiphosphate <=> PPi + H+ + Bactoprenyl diphosphate in the cytosol. undecaprenyl-diphosphate synthase, no gene assigned.
- H2O + 5-Methyltetrahydrofolate => 4 H+ + 10-Formyltetrahydrofolate in the cytosol. Methenyltetrahydrofolate cyclohydrolase (EC 3.5.4.9), no gene assigned.
- 1,2-Diacyl-sn-glycerol ditetradecanoyl + UDP-glucose <=> Monoglucosyl-1,2 dimyristoylglycerol + UDP in the cytosol. myristoyl-UDP-glucosyltransferase (monoglucosyl), no gene assigned.
- UDP-glucose + Monoglucosyl-1,2 dimyristoylglycerol <=> Diglucosyl-1,2 dimyristoylglycerol + UDP in the cytosol. myristoyl-UDP-glucosyltransferase (diglucosyl), no gene assigned.
- 1,2-Diacyl-sn-glycerol dihexadecanoyl + ATP <=> 1,2-dihexadecanoyl-sn-glycerol 3-phosphate + ADP in the cytosol. diacylglycerol kinase (n-C16:0) (EC 2.7.1.107), no gene assigned.
- 1-hexadecanoyl-sn-glycerol 3-phosphate + Palmitoyl-CoA <=> CoA + 1,2-dihexadecanoyl-sn-glycerol 3-phosphate in the cytosol. palmitoyl-1-acylglycerol-3-phosphate O-acyltransferase (EC 2.3.1.51), no gene assigned.
- CDP-1,2-dihexadecanoylglycerol + H2O <=> CMP + H+ + 1,2-dihexadecanoyl-sn-glycerol 3-phosphate in the cytosol. CDP-Diacylglycerol pyrophostatase (n-C16:0) (EC 3.6.1.26), no gene assigned.
- UDP-glucose + 1,2-Diacyl-sn-glycerol dihexadecanoyl <=> Monoglucosyl-1,2 dipalmitoylglycerol + UDP in the cytosol. palmitoyl-UDP-glucosyltransferase (monoglucosyl), no gene assigned.
- UDP-glucose + Monoglucosyl-1,2 dipalmitoylglycerol <=> Diglucosyl-1,2 dipalmitoylglycerol + UDP in the cytosol. palmitoyl-UDP-glucosyltransferase (diglucosyl), no gene assigned.
- H2O + HYXN => 2 H+ + XAN in the cytosol. RXN0-902, no gene assigned.
- 0.5 CTP + 0.5 UTP + 2 ATP + 0.5 GTP + H2O => RNA transcription + 2 ADP + 2 Phosphate + PPi in the cytosol. RNA transcription, no gene assigned.
- Myristoyl-CoA + NADPH + O2 + 2 H+ <=> 2 H2O + NADP + Tetradecenoyl-CoA in the cytosol. Myristicoyl-CoA desaturase (n-C14:0CoA -> n-C14:1CoA), no gene assigned.
- Tetradecenoyl-CoA + 6 H2O + 6 NAD + 5 O2 + 6 CoA <=> 6 NADH + 7 Acetyl-CoA + 5 H2O2 + 7 H+ in the cytosol. Fatty acid oxidation (double bond on odd num. carbon), peroxisomal, no gene assigned.
- 0.005 Ca2+ + 0.005 Fe2+ + 0.005 BIOT + 0.005 PAN + 0.005 Pyridoxol + 0.005 Folate + 0.005 Nicotinamide + 0.005 ABEE + 0.005 Riboflavin + 0.005 Thiamin + 0.005 Co2+ + 0.005 Mn2+ + 0.005 Mg + 0.005 Na+ + 0.005 K+ + 0.005 Cl- + 0.005 Acetyl-CoA + 0.0005 CoA + 0.0005 FAD + 0.005 NAD + 0.005 NADH + 0.005 NADP + 0.005 NADPH + 0.005 ATP + 0.005 ADP + 0.5 Phosphate + 0.005 PPi + 0.005 GTP + 0.005 GDP => Cofactor Pool in the cytosol. Cofactor Pool, no gene assigned.
- 3 H2O + 3 NAD + 3 O2 + 3 CoA + Lignoceroyl-CoA <=> 3 NADH + 3 Acetyl-CoA + 3 H2O2 + 3 H+ + strcoa in the cytosol. fatty acid oxidation (tetradecansoyl-CoA), peroxisomal, no gene assigned.
- strcoa + 1-octadecanoyl-sn-glycerol 3-phosphate + H+ <=> 1,2-dioctadecanoyl-sn-glycerol 3-phosphate + CoA in the cytosol. stearoyl-1-acylglycerol-3-phosphate O-acyltransferase (EC 2.3.1.51), no gene assigned.
- cardiolipin tetraoctadecanoyl + H2O <=> Phosphatidylglycerol dioctadecanoyl + 1,2-dioctadecanoyl-sn-glycerol 3-phosphate in the cytosol. cardiolipin hydrolase (periplasm, n-C18:0), no gene assigned.
- 2 Phosphatidylglycerol dioctadecanoyl <=> Glycerol + cardiolipin tetraoctadecanoyl in the cytosol. cardiolipin synthase (periplasmic, n-C18:0), no gene assigned.
- Isopentenyldiphosphate + Farnesylfarnesylgeraniol => Solanesyl diphosphate + PPi + H+ in the cytosol. (E)-Octaprenyl-Diphosphate:Isopentenyl-Diphosphate Octaprenyltranstransferase (EC 2.5.1.-, 2.5.1.84, 2.5.1.85), no gene assigned.
- Isopentenyldiphosphate + Solanesyl diphosphate => PPi + H+ + (2E,6E,10E,14E,18E,22E,26E,30E,34E)-3,7,11,15,19,23,27,31,35,39-decamethyltetraconta-2,6,10,14,18,22,26,30,34,38-decaen-1-yl diphosphate in the cytosol. OPPSYN-RXN (EC 2.5.1.-), no gene assigned.
- (2E,6E,10E,14E,18E,22E,26E,30E,34E)-3,7,11,15,19,23,27,31,35,39-decamethyltetraconta-2,6,10,14,18,22,26,30,34,38-decaen-1-yl diphosphate + Isopentenyldiphosphate => PPi + H+ + Bactoprenyl diphosphate in the cytosol. undecaprenyl-diphosphate synthase, no gene assigned.
- 3 Quinolinate + H+ + 5 PRPP => 6 PPi + 13 CO + 3 Nicotinate ribonucleotide in the cytosol. Nicotinate Nucleotide Pyrophosphate Phosphoribosyltransferase Carboxylating, no gene assigned.
- Glycerol-3-phosphate + Myristoyl-CoA <=> 1-tetradecanoyl-sn-glycerol 3-phosphate + CoA in the cytosol. myristoyl-glycerol-3-phosphate O-acyltransferase (EC 2.3.1.15), no gene assigned.
- Dethiobiotin + H2O + ATP + 2 NAD + H2S => 2 NADH + PPi + AMP + 3 H+ + BIOT in the cytosol. Biotin synthase, no gene assigned.
- CTP + 6-O-phosphonato-beta-D-fructofuranose <=> 1,6-di-O-phosphonato-beta-D-fructofuranose + H+ + CDP in the cytosol. CTP:D-fructose-6-phosphate 1-phosphotransferase (EC 2.7.1.11), no gene assigned.
- UTP + 6-O-phosphonato-beta-D-fructofuranose <=> UDP + H+ + 1,6-di-O-phosphonato-beta-D-fructofuranose in the cytosol. UTP:D-fructose-6-phosphate 1-phosphotransferase (EC 2.7.1.11), no gene assigned.
- ATP + fructoselysine <=> ADP + fructoselysine Phosphate in the cytosol. Fructoselysine Kinase, no gene assigned.
- fructoselysine Phosphate + H2O <=> L-Lysine + H+ + D-glucose-6-phosphate in the cytosol. Fructoselysine phosphate deglycase, no gene assigned.
- Undecaprenyl-diphospho-N-acetylmuramoyl-(N-acetylglucosamine)-L-alanyl-gamma-D-glutamyl-L-lysyl-D-alanyl-D-alanine + Undecaprenyl-diphospho-N-acetylmuramoyl--N-acetylglucosamine-L-ala-D-glu-meso-2-6-diaminopimeloyl-D-ala-D-ala + 4 ATP + H2O => generic peptidoglycan (mass) + Bactoprenyl diphosphate + 0.5 D-Alanine + 4 ADP + 4 Phosphate in the cytosol. Peptidoglycan synthesis, no gene assigned.
- L-alanine-D-glutamate-meso-2,6-diaminoheptanedioate-D-alanine + H2O <=> D-Alanine + L-alanine-D-glutamate-meso-2,6-diaminoheptanedioate in the cytosol. tetrapeptide L,D-carboxypeptidase, no gene assigned.
- L-alanine-D-glutamate-meso-2,6-diaminoheptanedioate + ATP + UDP-MurNAc <=> ADP + Phosphate + H+ + UDP-N-acetylmuramoyl-L-alanyl-D-gamma-glutamyl-meso-2-6-diaminopimelate in the cytosol. UDP-N-acetylmuramate:L-alanyl-gamma-D-glutamyl-meso-diaminopimelate ligase, no gene assigned.
- 0.05 Teichoic acid + 1.5 generic peptidoglycan (mass) => Cell Wall polymer in the cytosol. Gram positive cell wall biosynthesis, no gene assigned.
- 2 K+ [extracellular] + H2O [extracellular] + ATP [cytosol] + 3 Na+ [extracellular] <=> 2 K+ [cytosol] + ADP [cytosol] + Phosphate [cytosol] + H+ [cytosol] + 3 Na+ [cytosol]. Sodium Pump (EC 3.6.3.9, 7.2.2.l), no gene assigned.
- ATP + CoA + tetracosanoate => Lignoceroyl-CoA + PPi + AMP + H+ in the cytosol. fatty-acid--CoA ligase (n-C24:0), peroxisomal, no gene assigned.
- N-Acetyl-beta-D-mannosaminyl-1,4-N-acetyl-D- glucosaminyldiphosphoundecaprenol + CDPglycerol => CMP + Teichoic acid in the cytosol. Teichoic acid biosynthesis, no gene assigned.
- ADP + GTP + H+ <=> H2O + Phosphate + AppppA in the cytosol. 5',5'''-P-1,P-4-tetraphosphate phosphorylase, no gene assigned.
- ATP + NH3 + L-Aspartate => L-Asparagine + ADP + Phosphate + H+ in the cytosol. L-Aspartate:ammonia ligase (ADP-forming) (EC 6.3.1.4), no gene assigned.
- Glycerol-3-phosphate + CDP-1,2-dihexadecanoylglycerol <=> CMP + Phosphatidylglycerophosphate dihexadecanoyl in the cytosol. Phosphatidylglycerol synthase (n-C16:0) (EC 2.7.8.5), no gene assigned.
- H+ + Glycerol-3-phosphate + Palmitoyl-CoA <=> CoA + 1-hexadecanoyl-sn-glycerol 3-phosphate in the cytosol. Glycerol-3-Phosphate: Acyl-Coa Acyltransferase (16:0) (EC 2.3.1.15), no gene assigned.